Path2Models BMID000000142722: Fructose and mannose metabolism
Organism: Escherichia coli UMNK88
34 reactions and 43 genes.
The model assigns no subsystems; reactions are grouped by the KEGG pathway of their KEGG reaction, so a group may be only a fragment of its pathway. Arrows are two-way because the pipeline did not curate directions.

reaction | equation | compartment | EC | gene rule | PMID
MNXR2184_i: D-fructose-1,6-bisphosphate D-glyceraldehyde-3-phosphate-lyase (glycerone-phosphate-forming) | D-fructofuranose 1,6-bisphosphate(4-) ⇌ D-glyceraldehyde 3-phosphate + glycerone phosphate | intracellular | 4.1.2.13 | UMNK88_2640 or UMNK88_3621 | -
MNXR5115_i: D-glyceraldehyde-3-phosphate aldose-ketose-isomerase | glycerone phosphate ⇌ D-glyceraldehyde 3-phosphate | intracellular | 5.3.1.1 | UMNK88_4756 | -
MNXR2185_i: D-Fructose 1-phosphate D-glyceraldehyde-3-phosphate-lyase | D-glyceraldehyde + glycerone phosphate ⇌ D-fructofuranose 1-phosphate(2-) | intracellular | 4.1.2.13 | UMNK88_2640 or UMNK88_3621 | -
MNXR59461_i: Protein-N(pai)-phosphohistidine:sugar N(pai)-phosphotransferase | 2 H(+) + Protein histidine + D-fructofuranose 1-phosphate(2-) ⇌ beta-D-fructofuranose + Protein N(pi)-phospho-L-histidine | intracellular | 2.7.1.69 | UMNK88_2712 or UMNK88_2714 | -
MNXR35750_i: Protein-N(pai)-phosphohistidine:sugar N(pai)-phosphotransferase | 2 H(+) + Protein histidine + D-sorbitol-6-phosphate ⇌ D-mannitol + Protein N(pi)-phospho-L-histidine | intracellular | 2.7.1.69 | UMNK88_3628 or UMNK88_3629 or UMNK88_4385 | -
MNXR15097_i: Protein-N(pai)-phosphohistidine:sugar N(pai)-phosphotransferase | 2 H(+) + D-mannopyranose 6-phosphate(2-) + Protein histidine ⇌ D-mannopyranose + Protein N(pi)-phospho-L-histidine | intracellular | 2.7.1.69 | UMNK88_2287 or UMNK88_2288 or UMNK88_2289 | -
MNXR16296_i: Protein-N(pai)-phosphohistidine:sugar N(pai)-phosphotransferase | 2 H(+) + D-glucitol 6-phosphate + Protein histidine ⇌ D-glucitol + Protein N(pi)-phospho-L-histidine | intracellular | 2.7.1.69 | UMNK88_3374 or UMNK88_3375 or UMNK88_3376 | -
MNXR59594_i: Protein-N(pai)-phosphohistidine:sugar N(pai)-phosphotransferase | 2 H(+) + Protein histidine + L-sorbose 1-phosphate ⇌ L-sorbopyranose + Protein N(pi)-phospho-L-histidine | intracellular | 2.7.1.69 | UMNK88_4868 or UMNK88_4869 or UMNK88_4870 or UMNK88_4871 | -
MNXR2949_i: ATP:D-mannose 6-phosphotransferase | H(+) + D-mannopyranose 6-phosphate(2-) + ADP ⇌ D-mannopyranose + ATP | intracellular | 2.7.1.1, 2.7.1.7 | UMNK88_2287 or UMNK88_2288 or UMNK88_2289 | -
MNXR56588_i: D-Mannitol:NAD+ 2-oxidoreductase | H(+) + NADH(2-) + beta-D-fructofuranose ⇌ D-mannitol + NAD(+) | intracellular | 1.1.1.11, 1.1.1.67 | UMNK88_2634 | -
MNXR35749_i: D-Mannitol-1-phosphate:NAD+ 5-oxidoreductase | H(+) + NADH(2-) + beta-D-fructofuranose 6-phosphate(2-) ⇌ NAD(+) + D-sorbitol-6-phosphate | intracellular | 1.1.1.140, 1.1.1.17 | UMNK88_4386 | -
MNXR36195_i: D-sorbitol-6-phosphate:NAD 2-oxidoreductase | H(+) + NADH(2-) + beta-D-fructofuranose 6-phosphate(2-) ⇌ D-glucitol 6-phosphate + NAD(+) | intracellular | 1.1.1.140 | UMNK88_3377 or UMNK88_4872 | -
MNXR59201_i: alpha-D-Glucose aldose-ketose-isomerase | alpha-D-glucose ⇌ beta-D-fructofuranose | intracellular | 5.3.1.5 | UMNK88_4350 | -
MNXR35952_i: ATP:D-fructose 6-phosphotransferase | H(+) + ADP + beta-D-fructofuranose 6-phosphate(2-) ⇌ beta-D-fructofuranose + ATP | intracellular | 2.7.1.1, 2.7.1.4 | UMNK88_443 | -
MNXR20480_i: ATP:D-fructose 1-phosphotransferase | H(+) + ADP + D-fructofuranose 1-phosphate(2-) ⇌ beta-D-fructofuranose + ATP | intracellular | 2.7.1.3 | UMNK88_2712 or UMNK88_2714 | -
MNXR2301_i: ATP:D-fructose-1-phosphate 6-phosphotransferase | H(+) + D-fructofuranose 1,6-bisphosphate(4-) + ADP ⇌ ATP + D-fructofuranose 1-phosphate(2-) | intracellular | 2.7.1.56 | UMNK88_2713 | -
MNXR4634_i: L-Rhamnulose-1-phosphate lactaldehyde-lyase | (S)-lactaldehyde + glycerone phosphate ⇌ L-rhamnulose 1-phosphate(2-) | intracellular | 4.1.2.19 | UMNK88_4738 | -
MNXR4631_i: ATP:L-rhamnulose 1-phosphotransferase | H(+) + L-rhamnulose 1-phosphate(2-) + ADP ⇌ L-rhamnulose + ATP | intracellular | 2.7.1.5 | UMNK88_4740 | -
MNXR4630_i: L-Rhamnose ketol-isomerase | L-rhamnulose ⇌ L-rhamnopyranose | intracellular | 5.3.1.14 | UMNK88_4739 | -
MNXR2194_i: L-Fuculose-1-phosphate lactaldehyde-lyase | (S)-lactaldehyde + glycerone phosphate ⇌ L-fuculose 1-phosphate(2-) | intracellular | 4.1.2.17 | UMNK88_3485 | -
MNXR2193_i: ATP:L-fuculose 1-phosphotransferase | H(+) + L-fuculose 1-phosphate(2-) + ADP ⇌ L-fuculose + ATP | intracellular | 2.7.1.51 | UMNK88_3488 | -
MNXR2192_i: L-fucose aldose-ketose-isomerase | L-fuculose ⇌ L-fucose | intracellular | 5.3.1.25, 5.3.1.3 | UMNK88_3487 | -
MNXR39694_i: ATP:D-fructose-6-phosphate 1-phosphotransferase | H(+) + D-fructofuranose 1,6-bisphosphate(4-) + ADP ⇌ ATP + beta-D-fructofuranose 6-phosphate(2-) | intracellular | 2.7.1.11 | UMNK88_2187 or UMNK88_4753 or UMNK88_4762 or UMNK88_5178 | -
MNXR39683_i: D-Fructose-1,6-bisphosphate 1-phosphohydrolase | H2O + D-fructofuranose 1,6-bisphosphate(4-) ⇌ beta-D-fructofuranose 6-phosphate(2-) + phosphate | intracellular | 3.1.3.11 | UMNK88_4762 or UMNK88_5178 or UMNK88_2187 or UMNK88_4753 | -
MNXR35641_i: D-mannose-6-phosphate aldose-ketose-isomerase | beta-D-fructofuranose 6-phosphate(2-) ⇌ D-mannopyranose 6-phosphate(2-) | intracellular | 5.3.1.8 | UMNK88_2072 | -
MNXR4351_i: D-mannose 6-phosphate 1,6-phosphomutase | alpha-D-mannose 1-phosphate(2-) ⇌ D-mannopyranose 6-phosphate(2-) | intracellular | 5.4.2.8 | UMNK88_2593 | -
MNXR39690_i: diphosphate:D-fructose-6-phosphate 1-phosphotransferase | H(+) + D-fructofuranose 1,6-bisphosphate(4-) + phosphate ⇌ diphosphate(3-) + beta-D-fructofuranose 6-phosphate(2-) | intracellular | 2.7.1.90 | UMNK88_2187 or UMNK88_4753 or UMNK88_4762 or UMNK88_5178 | -
MNXR3412_i: GTP:alpha-D-mannose-1-phosphate guanylyltransferase | H(+) + GTP + alpha-D-mannose 1-phosphate(2-) ⇌ diphosphate(3-) + GDP-alpha-D-mannose | intracellular | 2.7.7.13 | UMNK88_2594 | -
MNXR2783_i: GDP-mannose 4,6-hydro-lyase (GDP-4-dehydro-6-deoxy-D-mannose-forming) | H2O + GDP-4-dehydro-6-deoxy-alpha-D-mannose(2-) ⇌ GDP-alpha-D-mannose | intracellular | 4.2.1.47 | UMNK88_2598 | -
MNXR55693_i: GDP:D-mannose-1-phosphate guanylyltransferase | H(+) + GDP-alpha-D-mannose + phosphate ⇌ H(+) + GDP(2-) + alpha-D-mannose 1-phosphate(2-) | intracellular | 2.7.7.22 | UMNK88_2594 | -
MNXR2597_i: GDP-L-fucose:NADP+ 4-oxidoreductase (3,5-epimerizing) | H(+) + GDP-4-dehydro-6-deoxy-alpha-D-mannose(2-) + NADPH ⇌ GDP-beta-L-fucose(2-) + NADP(+) | intracellular | 1.1.1.271 | UMNK88_2597 | -
MNXR15006_i: R02261 | pyruvate + (S)-lactaldehyde ⇌ 2-dehydro-3-deoxy-L-rhamnonate | intracellular | 4.1.2.- | UMNK88_2797 | -
MNXR8551_i: L-Rhamnonate hydro-lyase | H2O + 2-dehydro-3-deoxy-L-rhamnonate ⇌ L-rhamnonate | intracellular | 4.2.1.90 | UMNK88_2799 | -
MNXR7333_i: alpha-D-mannosyl-3-phosphoglycerate phosphohydrolase | 2-(alpha-D-mannosyl)-D-glycerate + phosphate ⇌ 2-(alpha-D-mannosyl)-3-phosphonatoglycerate(3-) + H2O | intracellular | 3.1.3.70 | UMNK88_2432 | -

Genes: UMNK88_2640, UMNK88_3621, UMNK88_4756, UMNK88_2187, UMNK88_4753, UMNK88_4762, UMNK88_5178, UMNK88_2712, UMNK88_2714, UMNK88_4350, UMNK88_2634, UMNK88_3628, UMNK88_3629, UMNK88_4385, UMNK88_2287, UMNK88_2288, UMNK88_2289, UMNK88_443, UMNK88_4386, UMNK88_2072, UMNK88_2593, UMNK88_2597, UMNK88_2598, UMNK88_2594, UMNK88_3377, UMNK88_4872, UMNK88_3374, UMNK88_3375, UMNK88_3376, UMNK88_2713, UMNK88_4739, UMNK88_4740, UMNK88_4738, UMNK88_2799, UMNK88_2797, UMNK88_3488, UMNK88_3485, UMNK88_4868, UMNK88_4869, UMNK88_4870, UMNK88_4871, UMNK88_3487, UMNK88_2432